AGORA2 Escherichia coli KD2: Transport, periplasmatic (part 1 of 5)
Organism: Escherichia coli KD2
1156 reactions.

1. 1,5-Diaminopentane diffusion extracellular to periplasm
   1,5-Diaminopentane [extracellular space] ⇌ 1,5-Diaminopentane [periplasm]

2. Lysine/Cadaverine antiporter, periplasmatic
   1,5-Diaminopentane [cytosol] + H+ [periplasm] + L-lysine [periplasm] ⇌ 1,5-Diaminopentane [periplasm] + H+ [cytosol] + L-lysine [cytosol]

3. L-lysine reversible transport via proton symport, periplasmatic
   H+ [periplasm] + L-lysine [periplasm] ⇌ H+ [cytosol] + L-lysine [cytosol]

4. L-lysine transport out via proton antiport (cytoplasm to extracellular), periplasmatic
   H+ [periplasm] + L-lysine [cytosol] → H+ [cytosol] + L-lysine [periplasm]

5. L-lysine diffusion extracellular to periplasm
   L-lysine [extracellular space] ⇌ L-lysine [periplasm]

6. 1,5-Diaminopentane (cadaverine) export, periplasmatic
   1,5-Diaminopentane [cytosol] → 1,5-Diaminopentane [periplasm]

7. 1-hydroxy S-ibuprofen-glucuronide diffusion extracellular to periplasm
   1-hydroxy S-ibuprofen-glucuronide [extracellular space] ⇌ 1-hydroxy S-ibuprofen-glucuronide [periplasm]

8. Glucuronate transport in via proton symport (in),1-hydroxy S-ibuprofen-glucuronide, periplasmatic
   1-hydroxy S-ibuprofen-glucuronide [periplasm] + H+ [periplasm] → 1-hydroxy S-ibuprofen-glucuronide [cytosol] + H+ [cytosol]

9. beta-glucuronidase reaction product export,1-hydroxy S-ibuprofen, periplasmatic
   1-hydroxy S-ibuprofen [cytosol] → 1-hydroxy S-ibuprofen [periplasm]

10. 1-hydroxy S-ibuprofen diffusion extracellular to periplasm
   1-hydroxy S-ibuprofen [extracellular space] ⇌ 1-hydroxy S-ibuprofen [periplasm]

11. 1-OH-midazolam-glucuronide diffusion extracellular to periplasm
   1-OH-midazolam-glucuronide [extracellular space] ⇌ 1-OH-midazolam-glucuronide [periplasm]

12. Glucuronate transport in via proton symport 1-OH-midazolam-glucuronide, periplasmatic
   1-OH-midazolam-glucuronide [periplasm] + H+ [periplasm] → 1-OH-midazolam-glucuronide [cytosol] + H+ [cytosol]

13. beta-glucuronidase reaction product export 1-OH-midazolam, periplasmatic
   1-OH-midazolam [cytosol] → 1-OH-midazolam [periplasm]

14. 1-OH-midazolam diffusion extracellular to periplasm
   1-OH-midazolam [extracellular space] ⇌ 1-OH-midazolam [periplasm]

15. 2-Dehydro-3-deoxy-D-gluconate diffusion extracellular to periplasm
   2-Dehydro-3-deoxy-D-gluconate [extracellular space] ⇌ 2-Dehydro-3-deoxy-D-gluconate [periplasm]

16. 2-dehydro-3-deoxy-D-gluconate transport via proton symport, reversible, periplasmatic
   2-Dehydro-3-deoxy-D-gluconate [periplasm] + H+ [periplasm] ⇌ 2-Dehydro-3-deoxy-D-gluconate [cytosol] + H+ [cytosol]

17. 2-Demethylmenaquinone 8 diffusion extracellular to periplasm
   2-Demethylmenaquinone 8 [extracellular space] ⇌ 2-Demethylmenaquinone 8 [periplasm]

18. 2-Demethylmenaquinone 8 uptake via ABC transporter, periplasmatic
   2-Demethylmenaquinone 8 [periplasm] + ATP [cytosol] + H2O [cytosol] → 2-Demethylmenaquinone 8 [cytosol] + ADP [cytosol] + H+ [cytosol] + phosphate [cytosol]

19. 2-hydroxy-atorvastatin-acyl-glucuronide diffusion extracellular to periplasm
   2-hydroxy-atorvastatin-acyl-glucuronide [extracellular space] ⇌ 2-hydroxy-atorvastatin-acyl-glucuronide [periplasm]

20. Glucuronate transport in via proton symport 2-hydroxy-atorvastatin-acyl-glucuronide, periplasmatic
   2-hydroxy-atorvastatin-acyl-glucuronide [periplasm] + H+ [periplasm] → 2-hydroxy-atorvastatin-acyl-glucuronide [cytosol] + H+ [cytosol]

21. beta-glucuronidase reaction product export 2-hydroxy-atorvastatin-acid / ortho-hydroxy-atorvastatin acid, periplasmatic
   2-hydroxy-atorvastatin-acid / ortho-hydroxy-atorvastatin acid [cytosol] → 2-hydroxy-atorvastatin-acid / ortho-hydroxy-atorvastatin acid [periplasm]

22. 2-hydroxy-atorvastatin-acid / ortho-hydroxy-atorvastatin acid diffusion extracellular to periplasm
   2-hydroxy-atorvastatin-acid / ortho-hydroxy-atorvastatin acid [extracellular space] ⇌ 2-hydroxy-atorvastatin-acid / ortho-hydroxy-atorvastatin acid [periplasm]

23. 2-hydroxy-atorvastatin-lactone-glucuronide diffusion extracellular to periplasm
   2-hydroxy-atorvastatin-lactone-glucuronide [extracellular space] ⇌ 2-hydroxy-atorvastatin-lactone-glucuronide [periplasm]

24. Glucuronate transport in via proton symport 2-hydroxy-atorvastatin-lactone-glucuronide, periplasmatic
   2-hydroxy-atorvastatin-lactone-glucuronide [periplasm] + H+ [periplasm] → 2-hydroxy-atorvastatin-lactone-glucuronide [cytosol] + H+ [cytosol]

25. beta-glucuronidase reaction product export 2-hydroxy-atorvastatin-lactone / ortho-hydroxy-atorvastatin lactone, periplasmatic
   2-hydroxy-atorvastatin-lactone / ortho-hydroxy-atorvastatin lactone [cytosol] → 2-hydroxy-atorvastatin-lactone / ortho-hydroxy-atorvastatin lactone [periplasm]

26. 2-hydroxy-atorvastatin-lactone / ortho-hydroxy-atorvastatin lactone diffusion extracellular to periplasm
   2-hydroxy-atorvastatin-lactone / ortho-hydroxy-atorvastatin lactone [extracellular space] ⇌ 2-hydroxy-atorvastatin-lactone / ortho-hydroxy-atorvastatin lactone [periplasm]

27. 2-hydroxy S-ibuprofen-glucuronide diffusion extracellular to periplasm
   2-hydroxy S-ibuprofen-glucuronide [extracellular space] ⇌ 2-hydroxy S-ibuprofen-glucuronide [periplasm]

28. Glucuronate transport in via proton symport (in),2-hydroxy S-ibuprofen-glucuronide, periplasmatic
   2-hydroxy S-ibuprofen-glucuronide [periplasm] + H+ [periplasm] → 2-hydroxy S-ibuprofen-glucuronide [cytosol] + H+ [cytosol]

29. beta-glucuronidase reaction product export,2-hydroxy-S-ibuprofen, periplasmatic
   2-hydroxy-S-ibuprofen [cytosol] → 2-hydroxy-S-ibuprofen [periplasm]

30. 2-hydroxy-S-ibuprofen diffusion extracellular to periplasm
   2-hydroxy-S-ibuprofen [extracellular space] ⇌ 2-hydroxy-S-ibuprofen [periplasm]

31. 2-Oxobutanoate diffusion extracellular to periplasm
   2-Oxobutanoate [extracellular space] ⇌ 2-Oxobutanoate [periplasm]

32. 2-Oxobutanoate transport via proton symport, reversible, periplasmatic
   2-Oxobutanoate [periplasm] + H+ [periplasm] ⇌ 2-Oxobutanoate [cytosol] + H+ [cytosol]

33. 2-Hydroxy Carbamazepine Glucuronide diffusion extracellular to periplasm
   2-Hydroxy Carbamazepine Glucuronide [extracellular space] ⇌ 2-Hydroxy Carbamazepine Glucuronide [periplasm]

34. Glucuronate transport in via proton symport 2-Hydroxy Carbamazepine Glucuronide, periplasmatic
   2-Hydroxy Carbamazepine Glucuronide [periplasm] + H+ [periplasm] → 2-Hydroxy Carbamazepine Glucuronide [cytosol] + H+ [cytosol]

35. beta-glucuronidase reaction product export 2-Hydroxycarbamazepine, periplasmatic
   2-Hydroxycarbamazepine [cytosol] → 2-Hydroxycarbamazepine [periplasm]

36. 2-Hydroxycarbamazepine diffusion extracellular to periplasm
   2-Hydroxycarbamazepine [extracellular space] ⇌ 2-Hydroxycarbamazepine [periplasm]

37. 2-Hydroxymetronidazole Glucuronide diffusion extracellular to periplasm
   2-Hydroxymetronidazole Glucuronide [extracellular space] ⇌ 2-Hydroxymetronidazole Glucuronide [periplasm]

38. Glucuronate transport in via proton symport 2-Hydroxymetronidazole Glucuronide, periplasmatic
   2-Hydroxymetronidazole Glucuronide [periplasm] + H+ [periplasm] → 2-Hydroxymetronidazole Glucuronide [cytosol] + H+ [cytosol]

39. beta-glucuronidase reaction product export 2-Hydroxymetronidazole, periplasmatic
   2-Hydroxymetronidazole [cytosol] → 2-Hydroxymetronidazole [periplasm]

40. 2-Hydroxymetronidazole diffusion extracellular to periplasm
   2-Hydroxymetronidazole [extracellular space] ⇌ 2-Hydroxymetronidazole [periplasm]

41. (3,4-dihydroxyphenyl)acetate diffusion extracellular to periplasm
   (3,4-dihydroxyphenyl)acetate [extracellular space] ⇌ (3,4-dihydroxyphenyl)acetate [periplasm]

42. (3,4-dihydroxyphenyl)acetate transport in via proton symport reversible, periplasmatic
   (3,4-dihydroxyphenyl)acetate [periplasm] + H+ [periplasm] ⇌ (3,4-dihydroxyphenyl)acetate [cytosol] + H+ [cytosol]

43. L-dopa diffusion extracellular to periplasm
   L-dopa [extracellular space] ⇌ L-dopa [periplasm]

44. L-Dopa/Dopamine antiport, periplasmatic
   L-dopa [periplasm] + Dopamine [cytosol] ⇌ L-dopa [cytosol] + Dopamine [periplasm]

45. Dopamine diffusion extracellular to periplasm
   Dopamine [extracellular space] ⇌ Dopamine [periplasm]

46. 3-hydroxy S-ibuprofen-glucuronide diffusion extracellular to periplasm
   3-hydroxy S-ibuprofen-glucuronide [extracellular space] ⇌ 3-hydroxy S-ibuprofen-glucuronide [periplasm]

47. Glucuronate transport in via proton symport (in),3-hydroxy S-ibuprofen-glucuronide, periplasmatic
   3-hydroxy S-ibuprofen-glucuronide [periplasm] + H+ [periplasm] → 3-hydroxy S-ibuprofen-glucuronide [cytosol] + H+ [cytosol]

48. beta-glucuronidase reaction product export,3-hydroxy S-ibuprofen, periplasmatic
   3-hydroxy S-ibuprofen [cytosol] → 3-hydroxy S-ibuprofen [periplasm]

49. 3-hydroxy S-ibuprofen diffusion extracellular to periplasm
   3-hydroxy S-ibuprofen [extracellular space] ⇌ 3-hydroxy S-ibuprofen [periplasm]

50. 3-Hydroxyphenylacetate diffusion extracellular to periplasm
   3-Hydroxyphenylacetate [extracellular space] ⇌ 3-Hydroxyphenylacetate [periplasm]

51. 3-Hydroxyphenylacetate transport in via proton symport reversible, periplasmatic
   3-Hydroxyphenylacetate [periplasm] + H+ [periplasm] ⇌ 3-Hydroxyphenylacetate [cytosol] + H+ [cytosol]

52. beta-glucuronidase reaction product export 3-methoxy-acetaminophen, periplasmatic
   3-methoxy-acetaminophen [cytosol] → 3-methoxy-acetaminophen [periplasm]

53. 3-methoxy-acetaminophen diffusion extracellular to periplasm
   3-methoxy-acetaminophen [extracellular space] ⇌ 3-methoxy-acetaminophen [periplasm]

54. 3-Hydroxy Carbamazepine Glucuronide diffusion extracellular to periplasm
   3-Hydroxy Carbamazepine Glucuronide [extracellular space] ⇌ 3-Hydroxy Carbamazepine Glucuronide [periplasm]

55. Glucuronate transport in via proton symport 3-Hydroxy Carbamazepine Glucuronide, periplasmatic
   3-Hydroxy Carbamazepine Glucuronide [periplasm] + H+ [periplasm] → 3-Hydroxy Carbamazepine Glucuronide [cytosol] + H+ [cytosol]

56. beta-glucuronidase reaction product export 3-Hydroxycarbamazepine, periplasmatic
   3-Hydroxycarbamazepine [cytosol] → 3-Hydroxycarbamazepine [periplasm]

57. 3-Hydroxycarbamazepine diffusion extracellular to periplasm
   3-Hydroxycarbamazepine [extracellular space] ⇌ 3-Hydroxycarbamazepine [periplasm]

58. 3-Hydroxydesloratadine Glucuronide diffusion extracellular to periplasm
   3-Hydroxydesloratadine Glucuronide [extracellular space] ⇌ 3-Hydroxydesloratadine Glucuronide [periplasm]

59. Glucuronate transport in via proton symport 3-Hydroxydesloratadine Glucuronide, periplasmatic
   3-Hydroxydesloratadine Glucuronide [periplasm] + H+ [periplasm] → 3-Hydroxydesloratadine Glucuronide [cytosol] + H+ [cytosol]

60. beta-glucuronidase reaction product export 3-Hydroxydesloratadine, periplasmatic
   3-Hydroxydesloratadine [cytosol] → 3-Hydroxydesloratadine [periplasm]

61. 3-Hydroxydesloratadine diffusion extracellular to periplasm
   3-Hydroxydesloratadine [extracellular space] ⇌ 3-Hydroxydesloratadine [periplasm]

62. 3-Hydroxy N-Desethylamiodarone Glucuronide (3-Hydroxy_MDEA_Glc) (M15) diffusion extracellular to periplasm
   3-Hydroxy N-Desethylamiodarone Glucuronide (3-Hydroxy_MDEA_Glc) (M15) [extracellular space] ⇌ 3-Hydroxy N-Desethylamiodarone Glucuronide (3-Hydroxy_MDEA_Glc) (M15) [periplasm]

63. Glucuronate transport in via proton symport 3-Hydroxy N-Desethylamiodarone Glucuronide (3-Hydroxy_MDEA_Glc) (M15), periplasmatic
   3-Hydroxy N-Desethylamiodarone Glucuronide (3-Hydroxy_MDEA_Glc) (M15) [periplasm] + H+ [periplasm] → 3-Hydroxy N-Desethylamiodarone Glucuronide (3-Hydroxy_MDEA_Glc) (M15) [cytosol] + H+ [cytosol]

64. beta-glucuronidase reaction product export 3-Hydroxy N-Desethylamiodarone (3-Hydroxy_MDEA) (M8), periplasmatic
   3-Hydroxy N-Desethylamiodarone (3-Hydroxy_MDEA) (M8) [cytosol] → 3-Hydroxy N-Desethylamiodarone (3-Hydroxy_MDEA) (M8) [periplasm]

65. 3-Hydroxy N-Desethylamiodarone (3-Hydroxy_MDEA) (M8) diffusion extracellular to periplasm
   3-Hydroxy N-Desethylamiodarone (3-Hydroxy_MDEA) (M8) [extracellular space] ⇌ 3-Hydroxy N-Desethylamiodarone (3-Hydroxy_MDEA) (M8) [periplasm]

66. 3-Hydroxymorphinan O-Glucuronide diffusion extracellular to periplasm
   3-Hydroxymorphinan O-Glucuronide [extracellular space] ⇌ 3-Hydroxymorphinan O-Glucuronide [periplasm]

67. Glucuronate transport in via proton symport 3-Hydroxymorphinan O-Glucuronide, periplasmatic
   3-Hydroxymorphinan O-Glucuronide [periplasm] + H+ [periplasm] → 3-Hydroxymorphinan O-Glucuronide [cytosol] + H+ [cytosol]

68. beta-glucuronidase reaction product export 3-Hydroxymorphinan, periplasmatic
   3-Hydroxymorphinan [cytosol] → 3-Hydroxymorphinan [periplasm]

69. 3-Hydroxymorphinan diffusion extracellular to periplasm
   3-Hydroxymorphinan [extracellular space] ⇌ 3-Hydroxymorphinan [periplasm]

70. 4-Aminobutanoate diffusion extracellular to periplasm
   4-Aminobutanoate [extracellular space] ⇌ 4-Aminobutanoate [periplasm]

71. 4-aminobutyrate reversible transport in via proton symport, irreversible, periplasmatic
   4-Aminobutanoate [periplasm] + H+ [periplasm] → 4-Aminobutanoate [cytosol] + H+ [cytosol]

72. 4-aminobutyrate/glutamate antiport, periplasmatic
   4-Aminobutanoate [cytosol] + L-glutamate [periplasm] ⇌ 4-Aminobutanoate [periplasm] + L-glutamate [cytosol]

73. 4-Aminobenzoate diffusion extracellular to periplasm
   4-Aminobenzoate [extracellular space] ⇌ 4-Aminobenzoate [periplasm]

74. 4-aminobenzoic acid transport via proton symport, periplasmatic
   4-Aminobenzoate [periplasm] + H+ [periplasm] → 4-Aminobenzoate [cytosol] + H+ [cytosol]

75. 4-Dehydroxytempol 1-O-Glucuronide diffusion extracellular to periplasm
   4-Dehydroxytempol 1-O-Glucuronide [extracellular space] ⇌ 4-Dehydroxytempol 1-O-Glucuronide [periplasm]

76. Glucuronate transport in via proton symport 4-Dehydroxytempol 1-O-Glucuronide, periplasmatic
   4-Dehydroxytempol 1-O-Glucuronide [periplasm] + H+ [periplasm] → 4-Dehydroxytempol 1-O-Glucuronide [cytosol] + H+ [cytosol]

77. beta-glucuronidase reaction product export 4-Dehydroxytempol, periplasmatic
   4-Dehydroxytempol [cytosol] → 4-Dehydroxytempol [periplasm]

78. 4-Dehydroxytempol diffusion extracellular to periplasm
   4-Dehydroxytempol [extracellular space] ⇌ 4-Dehydroxytempol [periplasm]

79. 4-OH-midazolam-glucuronide diffusion extracellular to periplasm
   4-OH-midazolam-glucuronide [extracellular space] ⇌ 4-OH-midazolam-glucuronide [periplasm]

80. Glucuronate transport in via proton symport 4-OH-midazolam-glucuronide, periplasmatic
   4-OH-midazolam-glucuronide [periplasm] + H+ [periplasm] → 4-OH-midazolam-glucuronide [cytosol] + H+ [cytosol]

81. beta-glucuronidase reaction product export 4-OH-midazolam, periplasmatic
   4-OH-midazolam [cytosol] → 4-OH-midazolam [periplasm]

82. 4-OH-midazolam diffusion extracellular to periplasm
   4-OH-midazolam [extracellular space] ⇌ 4-OH-midazolam [periplasm]

83. 4-Hydroxydiclofenac Glucuronide diffusion extracellular to periplasm
   4-Hydroxydiclofenac Glucuronide [extracellular space] ⇌ 4-Hydroxydiclofenac Glucuronide [periplasm]

84. Glucuronate transport in via proton symport 4-Hydroxydiclofenac Glucuronide, periplasmatic
   4-Hydroxydiclofenac Glucuronide [periplasm] + H+ [periplasm] → 4-Hydroxydiclofenac Glucuronide [cytosol] + H+ [cytosol]

85. beta-glucuronidase reaction product export 4-Hydroxydiclofenac, periplasmatic
   4-Hydroxydiclofenac [cytosol] → 4-Hydroxydiclofenac [periplasm]

86. 4-Hydroxydiclofenac diffusion extracellular to periplasm
   4-Hydroxydiclofenac [extracellular space] ⇌ 4-Hydroxydiclofenac [periplasm]

87. 4-Hydroxybenzyl Ketoprofen Glucuronide diffusion extracellular to periplasm
   4-Hydroxybenzyl Ketoprofen Glucuronide [extracellular space] ⇌ 4-Hydroxybenzyl Ketoprofen Glucuronide [periplasm]

88. Glucuronate transport in via proton symport 4-Hydroxybenzyl Ketoprofen Glucuronide, periplasmatic
   4-Hydroxybenzyl Ketoprofen Glucuronide [periplasm] + H+ [periplasm] → 4-Hydroxybenzyl Ketoprofen Glucuronide [cytosol] + H+ [cytosol]

89. beta-glucuronidase reaction product export 4-Hydroxybenzyl Ketoprofen, periplasmatic
   4-Hydroxybenzyl Ketoprofen [cytosol] → 4-Hydroxybenzyl Ketoprofen [periplasm]

90. 4-Hydroxybenzyl Ketoprofen diffusion extracellular to periplasm
   4-Hydroxybenzyl Ketoprofen [extracellular space] ⇌ 4-Hydroxybenzyl Ketoprofen [periplasm]

91. 4-Hydroxy Levamisole Glucuronide diffusion extracellular to periplasm
   4-Hydroxy Levamisole Glucuronide [extracellular space] ⇌ 4-Hydroxy Levamisole Glucuronide [periplasm]

92. Glucuronate transport in via proton symport 4-Hydroxy Levamisole Glucuronide, periplasmatic
   4-Hydroxy Levamisole Glucuronide [periplasm] + H+ [periplasm] → 4-Hydroxy Levamisole Glucuronide [cytosol] + H+ [cytosol]

93. beta-glucuronidase reaction product export 4-Hydroxy Levamisole (M1), periplasmatic
   4-Hydroxy Levamisole (M1) [cytosol] → 4-Hydroxy Levamisole (M1) [periplasm]

94. 4-Hydroxy Levamisole (M1) diffusion extracellular to periplasm
   4-Hydroxy Levamisole (M1) [extracellular space] ⇌ 4-Hydroxy Levamisole (M1) [periplasm]

95. 4-Hydroxymethamphetamine Glucuronide diffusion extracellular to periplasm
   4-Hydroxymethamphetamine Glucuronide [extracellular space] ⇌ 4-Hydroxymethamphetamine Glucuronide [periplasm]

96. Glucuronate transport in via proton symport 4-Hydroxymethamphetamine Glucuronide, periplasmatic
   4-Hydroxymethamphetamine Glucuronide [periplasm] + H+ [periplasm] → 4-Hydroxymethamphetamine Glucuronide [cytosol] + H+ [cytosol]

97. beta-glucuronidase reaction product export 4-Hydroxymethamphetamine, periplasmatic
   4-Hydroxymethamphetamine [cytosol] → 4-Hydroxymethamphetamine [periplasm]

98. 4-Hydroxymethamphetamine diffusion extracellular to periplasm
   4-Hydroxymethamphetamine [extracellular space] ⇌ 4-Hydroxymethamphetamine [periplasm]

99. 4-Hydroxypropranolol Glucuronide diffusion extracellular to periplasm
   4-Hydroxypropranolol Glucuronide [extracellular space] ⇌ 4-Hydroxypropranolol Glucuronide [periplasm]

100. Glucuronate transport in via proton symport 4-Hydroxypropranolol Glucuronide, periplasmatic
   4-Hydroxypropranolol Glucuronide [periplasm] + H+ [periplasm] → 4-Hydroxypropranolol Glucuronide [cytosol] + H+ [cytosol]

101. beta-glucuronidase reaction product export 4-Hydroxypropanolol, periplasmatic
   4-Hydroxypropanolol [cytosol] → 4-Hydroxypropanolol [periplasm]

102. 4-Hydroxypropanolol diffusion extracellular to periplasm
   4-Hydroxypropanolol [extracellular space] ⇌ 4-Hydroxypropanolol [periplasm]

103. 4-Hydroxy Triazolam Glucuronide diffusion extracellular to periplasm
   4-Hydroxy Triazolam Glucuronide [extracellular space] ⇌ 4-Hydroxy Triazolam Glucuronide [periplasm]

104. Glucuronate transport in via proton symport 4-Hydroxy Triazolam Glucuronide, periplasmatic
   4-Hydroxy Triazolam Glucuronide [periplasm] + H+ [periplasm] → 4-Hydroxy Triazolam Glucuronide [cytosol] + H+ [cytosol]

105. beta-glucuronidase reaction product export 4-Hydroxytriazolam, periplasmatic
   4-Hydroxytriazolam [cytosol] → 4-Hydroxytriazolam [periplasm]

106. 4-Hydroxytriazolam diffusion extracellular to periplasm
   4-Hydroxytriazolam [extracellular space] ⇌ 4-Hydroxytriazolam [periplasm]

107. 4-Hydroxyvoriconazole Glucuronide diffusion extracellular to periplasm
   4-Hydroxyvoriconazole Glucuronide [extracellular space] ⇌ 4-Hydroxyvoriconazole Glucuronide [periplasm]

108. Glucuronate transport in via proton symport 4-Hydroxyvoriconazole Glucuronide, periplasmatic
   4-Hydroxyvoriconazole Glucuronide [periplasm] + H+ [periplasm] → 4-Hydroxyvoriconazole Glucuronide [cytosol] + H+ [cytosol]

109. beta-glucuronidase reaction product export 4-Hydroxyvoriconazole, periplasmatic
   4-Hydroxyvoriconazole [cytosol] → 4-Hydroxyvoriconazole [periplasm]

110. 4-Hydroxyvoriconazole diffusion extracellular to periplasm
   4-Hydroxyvoriconazole [extracellular space] ⇌ 4-Hydroxyvoriconazole [periplasm]

111. 5-aminosalicylic acid (Mesalamine) diffusion extracellular to periplasm
   5-Aminosalicylic Acid (Mesalamine) [extracellular space] ⇌ 5-Aminosalicylic Acid (Mesalamine) [periplasm]

112. 5-aminosalicylic acid permease, periplasmatic
   5-Aminosalicylic Acid (Mesalamine) [periplasm] ⇌ 5-Aminosalicylic Acid (Mesalamine) [cytosol]

113. 5-Fluorouracil diffusion extracellular to periplasm
   5-Fluorouracil [extracellular space] ⇌ 5-Fluorouracil [periplasm]

114. 5-Fluorouracil transport via Faciliated Diffusion, periplasmatic
   5-Fluorouracil [periplasm] ⇌ 5-Fluorouracil [cytosol]

115. 5-Methyltetrahydrofolate diffusion extracellular to periplasm
   5-Methyltetrahydrofolate [extracellular space] ⇌ 5-Methyltetrahydrofolate [periplasm]

116. 5-hydroxy-fluvastatin-glucuronide diffusion extracellular to periplasm
   5-hydroxy-fluvastatin-glucuronide [extracellular space] ⇌ 5-hydroxy-fluvastatin-glucuronide [periplasm]

117. Glucuronate transport in via proton symport 5-hydroxy-fluvastatin-glucuronide, periplasmatic
   5-hydroxy-fluvastatin-glucuronide [periplasm] + H+ [periplasm] → 5-hydroxy-fluvastatin-glucuronide [cytosol] + H+ [cytosol]

118. beta-glucuronidase reaction product export 5-hydroxy-fluvastatin, periplasmatic
   5-hydroxy-fluvastatin [cytosol] → 5-hydroxy-fluvastatin [periplasm]

119. 5-hydroxy-fluvastatin diffusion extracellular to periplasm
   5-hydroxy-fluvastatin [extracellular space] ⇌ 5-hydroxy-fluvastatin [periplasm]

120. 5-Hydroxy-Sulfapyridine-O-Glucuronide diffusion extracellular to periplasm
   5-Hydroxy-Sulfapyridine-O-Glucuronide [extracellular space] ⇌ 5-Hydroxy-Sulfapyridine-O-Glucuronide [periplasm]

121. Glucuronate transport in via proton symport 5-Hydroxy-Sulfapyridine-O-Glucuronide, periplasmatic
   5-Hydroxy-Sulfapyridine-O-Glucuronide [periplasm] + H+ [periplasm] → 5-Hydroxy-Sulfapyridine-O-Glucuronide [cytosol] + H+ [cytosol]

122. beta-glucuronidase reaction product export 5-Hydroxy-Sulfapyridine, periplasmatic
   5-Hydroxy-Sulfapyridine [cytosol] → 5-Hydroxy-Sulfapyridine [periplasm]

123. 5-Hydroxy-Sulfapyridine diffusion extracellular to periplasm
   5-Hydroxy-Sulfapyridine [extracellular space] ⇌ 5-Hydroxy-Sulfapyridine [periplasm]

124. 6-beta-OH-gliclazide-glucuronide diffusion extracellular to periplasm
   6-beta-OH-gliclazide-glucuronide [extracellular space] ⇌ 6-beta-OH-gliclazide-glucuronide [periplasm]

125. Glucuronate transport in via proton symport 6-beta-OH-gliclazide-glucuronide, periplasmatic
   6-beta-OH-gliclazide-glucuronide [periplasm] + H+ [periplasm] → 6-beta-OH-gliclazide-glucuronide [cytosol] + H+ [cytosol]

126. beta-glucuronidase reaction product export 6-beta-OH-gliclazide, periplasmatic
   6-beta-OH-gliclazide [cytosol] → 6-beta-OH-gliclazide [periplasm]

127. 6-beta-OH-gliclazide diffusion extracellular to periplasm
   6-beta-OH-gliclazide [extracellular space] ⇌ 6-beta-OH-gliclazide [periplasm]

128. 6-hydroxy-fluvastatin-glucuronide diffusion extracellular to periplasm
   6-hydroxy-fluvastatin-glucuronide [extracellular space] ⇌ 6-hydroxy-fluvastatin-glucuronide [periplasm]

129. Glucuronate transport in via proton symport 6-hydroxy-fluvastatin-glucuronide, periplasmatic
   6-hydroxy-fluvastatin-glucuronide [periplasm] + H+ [periplasm] → 6-hydroxy-fluvastatin-glucuronide [cytosol] + H+ [cytosol]

130. beta-glucuronidase reaction product export 6-hydroxy-fluvastatin, periplasmatic
   6-hydroxy-fluvastatin [cytosol] → 6-hydroxy-fluvastatin [periplasm]

131. 6-hydroxy-fluvastatin diffusion extracellular to periplasm
   6-hydroxy-fluvastatin [extracellular space] ⇌ 6-hydroxy-fluvastatin [periplasm]

132. 7-Aminoclonazepam diffusion extracellular to periplasm
   7-Aminoclonazepam [extracellular space] ⇌ 7-Aminoclonazepam [periplasm]

133. 7-beta-OH-gliclazide-glucuronide diffusion extracellular to periplasm
   7-beta-OH-gliclazide-glucuronide [extracellular space] ⇌ 7-beta-OH-gliclazide-glucuronide [periplasm]

134. Glucuronate transport in via proton symport (in),7-beta-OH-gliclazide-glucuronide, periplasmatic
   7-beta-OH-gliclazide-glucuronide [periplasm] + H+ [periplasm] → 7-beta-OH-gliclazide-glucuronide [cytosol] + H+ [cytosol]

135. beta-glucuronidase reaction product export,7-beta-OH-gliclazide, periplasmatic
   7-beta-OH-gliclazide [cytosol] → 7-beta-OH-gliclazide [periplasm]

136. 7-beta-OH-gliclazide diffusion extracellular to periplasm
   7-beta-OH-gliclazide [extracellular space] ⇌ 7-beta-OH-gliclazide [periplasm]

137. 7-Dehydrochenodeoxycholate diffusion extracellular to periplasm
   7-Dehydrochenodeoxycholate [extracellular space] ⇌ 7-Dehydrochenodeoxycholate [periplasm]

138. 3alpha,12alpha-Dihydroxy-7-oxo-5beta-cholanate diffusion extracellular to periplasm
   3alpha,12alpha-Dihydroxy-7-oxo-5beta-cholanate [extracellular space] ⇌ 3alpha,12alpha-Dihydroxy-7-oxo-5beta-cholanate [periplasm]

139. Bile acid transport, 7-Dehydrocholate, periplasmatic
   3alpha,12alpha-Dihydroxy-7-oxo-5beta-cholanate [periplasm] + H+ [periplasm] ⇌ 3alpha,12alpha-Dihydroxy-7-oxo-5beta-cholanate [cytosol] + H+ [cytosol]

140. 7-hydroxy-Efavirenz Glucuronide diffusion extracellular to periplasm
   7-hydroxy-Efavirenz Glucuronide [extracellular space] ⇌ 7-hydroxy-Efavirenz Glucuronide [periplasm]

141. Glucuronate transport in via proton symport 7-hydroxy-Efavirenz Glucuronide, periplasmatic
   7-hydroxy-Efavirenz Glucuronide [periplasm] + H+ [periplasm] → 7-hydroxy-Efavirenz Glucuronide [cytosol] + H+ [cytosol]

142. beta-glucuronidase reaction product export 7-hydroxy-Efavirenz, periplasmatic
   7-hydroxy-Efavirenz [cytosol] → 7-hydroxy-Efavirenz [periplasm]

143. 7-hydroxy-Efavirenz diffusion extracellular to periplasm
   7-hydroxy-Efavirenz [extracellular space] ⇌ 7-hydroxy-Efavirenz [periplasm]

144. 8,14-Dihydroxyefavirenz Glucuronide diffusion extracellular to periplasm
   8,14-Dihydroxyefavirenz Glucuronide [extracellular space] ⇌ 8,14-Dihydroxyefavirenz Glucuronide [periplasm]

145. Glucuronate transport in via proton symport 8 14-Dihydroxyefavirenz Glucuronide, periplasmatic
   8,14-Dihydroxyefavirenz Glucuronide [periplasm] + H+ [periplasm] → 8,14-Dihydroxyefavirenz Glucuronide [cytosol] + H+ [cytosol]

146. beta-glucuronidase reaction product export 8 14-Dihydroxyefavirenz, periplasmatic
   8,14-Dihydroxyefavirenz [cytosol] → 8,14-Dihydroxyefavirenz [periplasm]

147. 8,14-Dihydroxyefavirenz diffusion extracellular to periplasm
   8,14-Dihydroxyefavirenz [extracellular space] ⇌ 8,14-Dihydroxyefavirenz [periplasm]

148. 8-hydroxy-Efavirenz Glucuronide diffusion extracellular to periplasm
   8-hydroxy-Efavirenz Glucuronide [extracellular space] ⇌ 8-hydroxy-Efavirenz Glucuronide [periplasm]

149. Glucuronate transport in via proton symport 8-hydroxy-Efavirenz Glucuronide, periplasmatic
   8-hydroxy-Efavirenz Glucuronide [periplasm] + H+ [periplasm] → 8-hydroxy-Efavirenz Glucuronide [cytosol] + H+ [cytosol]

150. beta-glucuronidase reaction product export 8-hydroxy-Efavirenz, periplasmatic
   8-hydroxy-Efavirenz [cytosol] → 8-hydroxy-Efavirenz [periplasm]

151. 8-hydroxy-Efavirenz diffusion extracellular to periplasm
   8-hydroxy-Efavirenz [extracellular space] ⇌ 8-hydroxy-Efavirenz [periplasm]

152. N-Acetyl-5-Aminosalicylic Acid permease, periplasmatic
   N-Acetyl-5-Aminosalicylic Acid [cytosol] ⇌ N-Acetyl-5-Aminosalicylic Acid [periplasm]

153. N-Acetyl-5-Aminosalicylic Acid diffusion extracellular to periplasm
   N-Acetyl-5-Aminosalicylic Acid [extracellular space] ⇌ N-Acetyl-5-Aminosalicylic Acid [periplasm]

154. acetoacetate diffusion extracellular to periplasm
   Acetoacetate [extracellular space] ⇌ Acetoacetate [periplasm]

155. Acetoacetate Transport via Proton Symport, periplasmatic
   Acetoacetate [periplasm] + H+ [periplasm] ⇌ Acetoacetate [cytosol] + H+ [cytosol]

156. acetaldehyde diffusion extracellular to periplasm
   Acetaldehyde [extracellular space] ⇌ Acetaldehyde [periplasm]

157. Acetaldehyde Reversible Transport, periplasmatic
   Acetaldehyde [periplasm] ⇌ Acetaldehyde [cytosol]

158. N-acetyl-D-glucosamine diffusion extracellular to periplasm
   N-acetyl-D-glucosamine [extracellular space] ⇌ N-acetyl-D-glucosamine [periplasm]

159. N-Acetyl-D-glucosamine transport via PEP:Pyr PTS, periplasmatic
   N-acetyl-D-glucosamine [periplasm] + Phosphoenolpyruvate [cytosol] → N-acetyl-D-glucosamine 6-phosphate(2-) [cytosol] + Pyruvate [cytosol]

160. N-Acetylisoniazid permease, periplasmatic
   N-Acetylisoniazid [cytosol] ⇌ N-Acetylisoniazid [periplasm]

161. N-Acetylisoniazid diffusion extracellular to periplasm
   N-Acetylisoniazid [extracellular space] ⇌ N-Acetylisoniazid [periplasm]

162. Acetaminophen glucuronide diffusion extracellular to periplasm
   Acetaminophen glucuronide [extracellular space] ⇌ Acetaminophen glucuronide [periplasm]

163. Glucuronate transport in via proton symport Acetaminophen glucuronide, periplasmatic
   Acetaminophen glucuronide [periplasm] + H+ [periplasm] → Acetaminophen glucuronide [cytosol] + H+ [cytosol]

164. Acetaminophen Glucuronide diffusion extracellular to periplasm
   Acetaminophen Glucuronide [extracellular space] ⇌ Acetaminophen Glucuronide [periplasm]

165. Glucuronate transport in via proton symport Acetaminophen Glucuronide, periplasmatic
   Acetaminophen Glucuronide [periplasm] + H+ [periplasm] → Acetaminophen Glucuronide [cytosol] + H+ [cytosol]

166. beta-glucuronidase reaction product export Acetaminophen, periplasmatic
   acetaminophen/ paracetamol [cytosol] → acetaminophen/ paracetamol [periplasm]

167. acetaminophen/ paracetamol diffusion extracellular to periplasm
   acetaminophen/ paracetamol [extracellular space] ⇌ acetaminophen/ paracetamol [periplasm]

168. Acetyl 4-Aminobenzoylglycine Glucuronide diffusion extracellular to periplasm
   Acetyl 4-Aminobenzoylglycine Glucuronide [extracellular space] ⇌ Acetyl 4-Aminobenzoylglycine Glucuronide [periplasm]

169. Glucuronate transport in via proton symport Acetyl 4-Aminobenzoylglycine Glucuronide, periplasmatic
   Acetyl 4-Aminobenzoylglycine Glucuronide [periplasm] + H+ [periplasm] → Acetyl 4-Aminobenzoylglycine Glucuronide [cytosol] + H+ [cytosol]

170. beta-glucuronidase reaction product export Acetyl 4-Aminobenzoylglycine, periplasmatic
   Acetyl 4-Aminobenzoylglycine [cytosol] → Acetyl 4-Aminobenzoylglycine [periplasm]

171. Acetyl 4-Aminobenzoylglycine diffusion extracellular to periplasm
   Acetyl 4-Aminobenzoylglycine [extracellular space] ⇌ Acetyl 4-Aminobenzoylglycine [periplasm]

172. acetate diffusion extracellular to periplasm
   Acetate [extracellular space] ⇌ Acetate [periplasm]

173. acetate transporter, periplasmatic
   Acetate [periplasm] ⇌ Acetate [cytosol]

174. Adenosine diffusion extracellular to periplasm
   Adenosine [extracellular space] ⇌ Adenosine [periplasm]

175. Adenosine Transport Cnt3, periplasmatic
   Adenosine [periplasm] + H+ [periplasm] ⇌ Adenosine [cytosol] + H+ [cytosol]

176. Adenosylcobalamin diffusion extracellular to periplasm
   Adenosylcobalamin [extracellular space] ⇌ Adenosylcobalamin [periplasm]

177. Adenosylcobalamin transport via ABC system, periplasmatic
   Adenosylcobalamin [periplasm] + ATP [cytosol] + H2O [cytosol] → Adenosylcobalamin [cytosol] + ADP [cytosol] + H+ [cytosol] + phosphate [cytosol]

178. Release of B12 by SIMPle Diffusion, periplasmatic
   Adenosylcobalamin [cytosol] → Adenosylcobalamin [periplasm]

179. 2-Oxoglutarate diffusion extracellular to periplasm
   2-Oxoglutarate [extracellular space] ⇌ 2-Oxoglutarate [periplasm]

180. 2-oxoglutarate reversible transport via symport, periplasmatic
   2-Oxoglutarate [periplasm] + H+ [periplasm] ⇌ 2-Oxoglutarate [cytosol] + H+ [cytosol]

181. L-alanyl-L-aspartate diffusion extracellular to periplasm
   L-alanyl-L-aspartate [extracellular space] ⇌ L-alanyl-L-aspartate [periplasm]

182. L-alanyl-L-aspartate transport via ABC system, periplasmatic
   L-alanyl-L-aspartate [periplasm] + ATP [cytosol] + H2O [cytosol] → ADP [cytosol] + L-alanyl-L-aspartate [cytosol] + H+ [cytosol] + phosphate [cytosol]

183. L-alanyl-L-glutamine diffusion extracellular to periplasm
   L-alanyl-L-glutamine [extracellular space] ⇌ L-alanyl-L-glutamine [periplasm]

184. L-alanyl-L-glutamine transport via ABC system, periplasmatic
   L-alanyl-L-glutamine [periplasm] + ATP [cytosol] + H2O [cytosol] → ADP [cytosol] + L-alanyl-L-glutamine [cytosol] + H+ [cytosol] + phosphate [cytosol]

185. L-alanyl-L-glutamate diffusion extracellular to periplasm
   L-alanyl-L-glutamate [extracellular space] ⇌ L-alanyl-L-glutamate [periplasm]

186. L-alanyl-L-glutamate transport via ABC system, periplasmatic
   L-alanyl-L-glutamate [periplasm] + ATP [cytosol] + H2O [cytosol] → ADP [cytosol] + L-alanyl-L-glutamate [cytosol] + H+ [cytosol] + phosphate [cytosol]

187. L-alanylglycine diffusion extracellular to periplasm
   L-alanylglycine [extracellular space] ⇌ L-alanylglycine [periplasm]

188. L-alanylglycine transport via ABC system, periplasmatic
   L-alanylglycine [periplasm] + ATP [cytosol] + H2O [cytosol] → ADP [cytosol] + L-alanylglycine [cytosol] + H+ [cytosol] + phosphate [cytosol]

189. L-alanyl-L-histidine diffusion extracellular to periplasm
   L-alanyl-L-histidine [extracellular space] ⇌ L-alanyl-L-histidine [periplasm]

190. L-alanyl-L-histidine transport via ABC system, periplasmatic
   L-alanyl-L-histidine [periplasm] + ATP [cytosol] + H2O [cytosol] → ADP [cytosol] + L-alanyl-L-histidine [cytosol] + H+ [cytosol] + phosphate [cytosol]

191. L-alanyl-L-leucine diffusion extracellular to periplasm
   L-alanyl-L-leucine [extracellular space] ⇌ L-alanyl-L-leucine [periplasm]

192. L-alanyl-L-leucine transport via ABC system, periplasmatic
   L-alanyl-L-leucine [periplasm] + ATP [cytosol] + H2O [cytosol] → ADP [cytosol] + L-alanyl-L-leucine [cytosol] + H+ [cytosol] + phosphate [cytosol]

193. L-alanyl-L-threonine diffusion extracellular to periplasm
   L-alanyl-L-threonine [extracellular space] ⇌ L-alanyl-L-threonine [periplasm]

194. L-alanyl-L-threonine transport via ABC system, periplasmatic
   L-alanyl-L-threonine [periplasm] + ATP [cytosol] + H2O [cytosol] → ADP [cytosol] + L-alanyl-L-threonine [cytosol] + H+ [cytosol] + phosphate [cytosol]

195. D-alanine diffusion extracellular to periplasm
   D-alanine [extracellular space] ⇌ D-alanine [periplasm]

196. D-Alanine Transport via Proton Symport, periplasmatic
   D-alanine [periplasm] + H+ [periplasm] ⇌ D-alanine [cytosol] + H+ [cytosol]

197. L-alanine diffusion extracellular to periplasm
   L-alanine [extracellular space] ⇌ L-alanine [periplasm]

198. Transport of Alanine via Pat4, periplasmatic
   L-alanine [periplasm] ⇌ L-alanine [cytosol]

199. L-alanine transport in via proton symport, periplasmatic
   L-alanine [periplasm] + H+ [periplasm] → L-alanine [cytosol] + H+ [cytosol]

200. Allantoin diffusion extracellular to periplasm
   Allantoin [extracellular space] ⇌ Allantoin [periplasm]

201. Allatoin transport in via proton symport, periplasmatic
   Allantoin [periplasm] + H+ [periplasm] ⇌ Allantoin [cytosol] + H+ [cytosol]

202. 4-Hydroxyalprazolam Glucuronide diffusion extracellular to periplasm
   4-Hydroxyalprazolam Glucuronide [extracellular space] ⇌ 4-Hydroxyalprazolam Glucuronide [periplasm]

203. Glucuronate transport in via proton symport 4-Hydroxyalprazolam Glucuronide, periplasmatic
   4-Hydroxyalprazolam Glucuronide [periplasm] + H+ [periplasm] → 4-Hydroxyalprazolam Glucuronide [cytosol] + H+ [cytosol]

204. beta-glucuronidase reaction product export 4-Hydroxyalprazolam, periplasmatic
   4-Hydroxyalprazolam [cytosol] → 4-Hydroxyalprazolam [periplasm]

205. 4-Hydroxyalprazolam diffusion extracellular to periplasm
   4-Hydroxyalprazolam [extracellular space] ⇌ 4-Hydroxyalprazolam [periplasm]

206. Alpha-Hydroxyalprazolam Glucuronide diffusion extracellular to periplasm
   Alpha-Hydroxyalprazolam Glucuronide [extracellular space] ⇌ Alpha-Hydroxyalprazolam Glucuronide [periplasm]

207. Glucuronate transport in via proton symport Alpha-Hydroxyalprazolam Glucuronide, periplasmatic
   Alpha-Hydroxyalprazolam Glucuronide [periplasm] + H+ [periplasm] → Alpha-Hydroxyalprazolam Glucuronide [cytosol] + H+ [cytosol]

208. beta-glucuronidase reaction product export Alpha-Hydroxyalprazolam, periplasmatic
   Alpha-Hydroxyalprazolam [cytosol] → Alpha-Hydroxyalprazolam [periplasm]

209. Alpha-Hydroxyalprazolam diffusion extracellular to periplasm
   Alpha-Hydroxyalprazolam [extracellular space] ⇌ Alpha-Hydroxyalprazolam [periplasm]

210. Desmethylalfentanil Glucuronide (AM14 Glucuronide) diffusion extracellular to periplasm
   Desmethylalfentanil Glucuronide (AM14 Glucuronide) [extracellular space] ⇌ Desmethylalfentanil Glucuronide (AM14 Glucuronide) [periplasm]

211. Glucuronate transport in via proton symport Desmethylalfentanil Glucuronide (AM14 Glucuronide), periplasmatic
   Desmethylalfentanil Glucuronide (AM14 Glucuronide) [periplasm] + H+ [periplasm] → Desmethylalfentanil Glucuronide (AM14 Glucuronide) [cytosol] + H+ [cytosol]

212. beta-glucuronidase reaction product export Desmethylalfentanil (AM14), periplasmatic
   Desmethylalfentanil (AM14) [cytosol] → Desmethylalfentanil (AM14) [periplasm]

213. Desmethylalfentanil (AM14) diffusion extracellular to periplasm
   Desmethylalfentanil (AM14) [extracellular space] ⇌ Desmethylalfentanil (AM14) [periplasm]

214. beta-glucuronidase reaction product export AM1c (cyclosporine), periplasmatic
   AM1c (cyclosporine) [cytosol] → AM1c (cyclosporine) [periplasm]

215. AM1c (cyclosporine) diffusion extracellular to periplasm
   AM1c (cyclosporine) [extracellular space] ⇌ AM1c (cyclosporine) [periplasm]